A KEGG organism pathway
Organism: Arachnia rubra (Prokaryotes > Bacteria > Actinomycetota > Arachnia) (part 2 of 6)
Projected from a reference pathway through KEGG orthologs, so not all of it need apply to this organism.

Reaction sequence 15:
Step 2: alpha-Isopropylmalate => (2R,3S)-3-Isopropylmalate. alpha-Isopropylmalate <=> 2-Isopropylmaleate + H2O (R03968, EC 4.2.1.33). Catalysed by 3-isopropylmalate/(R)-2-methylmalate dehydratase large subunit: leuC (J5A65_08660); 3-isopropylmalate/(R)-2-methylmalate dehydratase small subunit: leuD (J5A65_08655). Then: (2R,3S)-3-Isopropylmalate <=> 2-Isopropylmaleate + H2O (R04001, EC 4.2.1.33). Catalysed by 3-isopropylmalate/(R)-2-methylmalate dehydratase large subunit: leuC; 3-isopropylmalate/(R)-2-methylmalate dehydratase small subunit: leuD.
Step 3: (2R,3S)-3-Isopropylmalate <=> 4-Methyl-2-oxopentanoate. (2R,3S)-3-Isopropylmalate + NAD+ <=> (2S)-2-Isopropyl-3-oxosuccinate + NADH + H+ (R04426, EC 1.1.1.85). Catalysed by 3-isopropylmalate dehydrogenase: J5A65_08695. Then: 4-Methyl-2-oxopentanoate + CO2 <=> (2S)-2-Isopropyl-3-oxosuccinate (R01652). Non-enzymatic.

Reaction sequence 16 (genes listed for only part of it):
Step 1: D-Glucose 1-phosphate <=> UDP-glucose. Reaction R00289 (J5A65_12375), as in step 3 of reaction sequence 13.
Step 2: UDP-glucose <=> Amylose. UDP-glucose + Amylose <=> UDP + Amylose (R00292, EC 2.4.1.11). Catalysed by glycogen synthase: J5A65_05055.
Step 3: From the substrate of step 1: D-Glucose 1-phosphate <=> ADP-glucose. ATP + D-Glucose 1-phosphate <=> Diphosphate + ADP-glucose (R00948, EC 2.7.7.27). Catalysed by glucose-1-phosphate adenylyltransferase: glgC (J5A65_09430).
Step 4: ADP-glucose <=> Amylose. Reaction R02421. No gene is listed for this step.
Step 5: Amylose <=> Starch (R02110, EC 2.4.1.18). Catalysed by 1,4-alpha-glucan branching enzyme: glgB (J5A65_06975).

Reaction sequence 17:
Step 1: Octanoyl-[acp] <=> [Lipoyl-carrier protein E2]-N6-octanoyl-L-lysine. Octanoyl-[acp] + Lipoyl-carrier protein E2 <=> [Lipoyl-carrier protein E2]-N6-octanoyl-L-lysine + Acyl-carrier protein (R12427, EC 2.3.1.181). Catalysed by lipoyl(octanoyl) transferase: lipB (J5A65_09175).
Step 2: [Lipoyl-carrier protein E2]-N6-octanoyl-L-lysine <=> Enzyme N6-(dihydrolipoyl)lysine. [Lipoyl-carrier protein E2]-N6-octanoyl-L-lysine + [Fe-S] cluster scaffold protein carrying a [4Fe-4S]2+ cluster + 2 S-Adenosyl-L-methionine + 2 Reduced [2Fe-2S] ferredoxin + 8 H+ <=> Enzyme N6-(dihydrolipoyl)lysine + [Fe-S] cluster scaffold protein + 2 Hydrogen sulfide + 4 Fe2+ + 2 L-Methionine + 2 5'-Deoxyadenosine + 2 Oxidized [2Fe-2S] ferredoxin (R12423, EC 2.8.1.8). Catalysed by lipoyl synthase: J5A65_09180.
Step 3: From the substrate of step 1: Octanoyl-[acp] <=> [Glycine cleavage system H]-N6-octanoyl-L-lysine. Octanoyl-[acp] + Glycine cleavage system H <=> [Glycine cleavage system H]-N6-octanoyl-L-lysine + Acyl-carrier protein (R12428, EC 2.3.1.181). Catalysed by lipoyl(octanoyl) transferase: lipB.
Step 4: [Glycine cleavage system H]-N6-octanoyl-L-lysine <=> Dihydrolipoylprotein. [Glycine cleavage system H]-N6-octanoyl-L-lysine + [Fe-S] cluster scaffold protein carrying a [4Fe-4S]2+ cluster + 2 S-Adenosyl-L-methionine + 2 Reduced [2Fe-2S] ferredoxin + 8 H+ <=> Dihydrolipoylprotein + [Fe-S] cluster scaffold protein + 2 Hydrogen sulfide + 4 Fe2+ + 2 L-Methionine + 2 5'-Deoxyadenosine + 2 Oxidized [2Fe-2S] ferredoxin (R12424, EC 2.8.1.8). Catalysed by lipoyl synthase: J5A65_09180.

Reaction sequence 18:
Step 1: 3-Phospho-D-glycerate <=> 3-Phosphonooxypyruvate. 3-Phospho-D-glycerate + NAD+ <=> 3-Phosphonooxypyruvate + NADH + H+ (R01513, EC 1.1.1.95). Catalysed by D-3-phosphoglycerate dehydrogenase / 2-oxoglutarate reductase: serA (J5A65_08495).
Step 2: 3-Phosphonooxypyruvate <=> O-Phospho-L-serine. O-Phospho-L-serine + 2-Oxoglutarate <=> 3-Phosphonooxypyruvate + L-Glutamate (R04173, EC 2.6.1.52). Catalysed by phosphoserine aminotransferase: J5A65_11145.
Step 3: O-Phospho-L-serine <=> L-Serine. O-Phospho-L-serine + H2O <=> L-Serine + Orthophosphate (R00582, EC 3.1.3.3). Catalysed by phosphoserine phosphatase: serB (J5A65_03420).

Reaction sequence 19:
Step 1: Chorismate <=> Prephenate (R01715, EC 5.4.99.5). Catalysed by chorismate mutase: J5A65_05240.
Step 2: Prephenate <=> Phenylpyruvate. Prephenate <=> Phenylpyruvate + H2O + CO2 (R01373, EC 4.2.1.51). Catalysed by prephenate dehydratase: pheA (J5A65_02255).
Step 3: Phenylpyruvate <=> L-Phenylalanine. L-Phenylalanine + 2-Oxoglutarate <=> Phenylpyruvate + L-Glutamate (R00694, EC 2.6.1.57, 2.6.1.9). Catalysed by histidinol-phosphate aminotransferase: J5A65_07120; aromatic-amino-acid transaminase: J5A65_05975.

Reaction sequence 20:
Step 1: Chorismate <=> Prephenate. Reaction R01715 (J5A65_05240), as in step 1 of reaction sequence 19.
Step 2: Prephenate <=> 3-(4-Hydroxyphenyl)pyruvate. Prephenate + NAD+ <=> 3-(4-Hydroxyphenyl)pyruvate + CO2 + NADH + H+ (R01728, EC 1.3.1.12). Catalysed by prephenate dehydrogenase: J5A65_07435.
Step 3: 3-(4-Hydroxyphenyl)pyruvate <=> L-Tyrosine. L-Tyrosine + 2-Oxoglutarate <=> 3-(4-Hydroxyphenyl)pyruvate + L-Glutamate (R00734, EC 2.6.1.57, 2.6.1.9). Catalysed by histidinol-phosphate aminotransferase: J5A65_07120; aromatic-amino-acid transaminase: J5A65_05975.

Reaction sequence 21:
Step 1: Dimethylallyl diphosphate + Isopentenyl diphosphate <=> Geranyl diphosphate. Dimethylallyl diphosphate + Isopentenyl diphosphate <=> Diphosphate + Geranyl diphosphate (R01658, EC 2.5.1.1). Catalysed by geranylgeranyl diphosphate synthase, type I: J5A65_05540.
Step 2: Geranyl diphosphate + Isopentenyl diphosphate <=> trans,trans-Farnesyl diphosphate. Geranyl diphosphate + Isopentenyl diphosphate <=> Diphosphate + trans,trans-Farnesyl diphosphate (R02003, EC 2.5.1.10). Catalysed by geranylgeranyl diphosphate synthase, type I: J5A65_05540.
Step 3: trans,trans-Farnesyl diphosphate + Isopentenyl diphosphate <=> Geranylgeranyl diphosphate. trans,trans-Farnesyl diphosphate + Isopentenyl diphosphate <=> Diphosphate + Geranylgeranyl diphosphate (R02061, EC 2.5.1.29). Catalysed by geranylgeranyl diphosphate synthase, type I: J5A65_05540.

Reaction sequence 22:
Step 1: L-Glutamate <=> L-Glutamyl 5-phosphate. ATP + L-Glutamate <=> ADP + L-Glutamyl 5-phosphate (R00239, EC 2.7.2.11). Catalysed by glutamate 5-kinase: J5A65_06515.
Step 2: L-Glutamyl 5-phosphate <=> L-Glutamate 5-semialdehyde. L-Glutamate 5-semialdehyde + Orthophosphate + NADP+ <=> L-Glutamyl 5-phosphate + NADPH + H+ (R03313, EC 1.2.1.41). Catalysed by glutamate-5-semialdehyde dehydrogenase: J5A65_06520.
Step 3: L-Glutamate 5-semialdehyde <=> (S)-1-Pyrroline-5-carboxylate. L-Glutamate 5-semialdehyde <=> (S)-1-Pyrroline-5-carboxylate + H2O (R03314). Non-enzymatic.
Step 4: (S)-1-Pyrroline-5-carboxylate <=> L-Proline. L-Proline + NADP+ <=> (S)-1-Pyrroline-5-carboxylate + NADPH + H+ (R01251, EC 1.5.1.2). Catalysed by pyrroline-5-carboxylate reductase: J5A65_02505.

Reaction sequence 23:
Step 1: Pyruvate + Thiamin diphosphate => 2-(alpha-Hydroxyethyl)thiamine diphosphate. Pyruvate + Thiamin diphosphate <=> 2-(alpha-Hydroxyethyl)thiamine diphosphate + CO2 (R00014, EC 1.2.4.1, 2.2.1.6). Catalysed by pyruvate dehydrogenase E1 component: aceE (J5A65_08010); acetolactate synthase I/II/III large subunit: J5A65_08730; acetolactate synthase I/III small subunit: ilvN.
Step 2: 2-(alpha-Hydroxyethyl)thiamine diphosphate + Enzyme N6-(lipoyl)lysine <=> [Dihydrolipoyllysine-residue acetyltransferase] S-acetyldihydrolipoyllysine + Thiamin diphosphate (R03270, EC 1.2.4.1). Catalysed by pyruvate dehydrogenase E1 component: aceE.
Step 3: [Dihydrolipoyllysine-residue acetyltransferase] S-acetyldihydrolipoyllysine => Acetyl-CoA + Enzyme N6-(dihydrolipoyl)lysine. Acetyl-CoA + Enzyme N6-(dihydrolipoyl)lysine <=> CoA + [Dihydrolipoyllysine-residue acetyltransferase] S-acetyldihydrolipoyllysine (R02569, EC 2.3.1.12). Catalysed by pyruvate dehydrogenase E2 component (dihydrolipoyllysine-residue acetyltransferase): sucB (J5A65_05385), J5A65_11720.
Alternative to steps 1-3: Pyruvate <=> Acetyl-CoA. Pyruvate + CoA + NAD+ <=> Acetyl-CoA + CO2 + NADH + H+ (R00209, EC 1.2.1.104). Catalysed by pyruvate dehydrogenase E1 component: aceE; dihydrolipoyl dehydrogenase: J5A65_05390, lpdA; pyruvate dehydrogenase E2 component (dihydrolipoyllysine-residue acetyltransferase): sucB, J5A65_11720. Alternatively: 2 Reduced ferredoxin + Acetyl-CoA + CO2 + 2 H+ <=> 2 Oxidized ferredoxin + Pyruvate + CoA (R01196, EC 1.2.7.11). Catalysed by 2-oxoglutarate/2-oxoacid ferredoxin oxidoreductase subunit alpha: J5A65_04080; 2-oxoglutarate/2-oxoacid ferredoxin oxidoreductase subunit beta: J5A65_04075.
Step 4: Enzyme N6-(dihydrolipoyl)lysine <=> Enzyme N6-(lipoyl)lysine. Reaction R07618 (J5A65_05390, lpdA), as in step 6 of reaction sequence 1.

Reaction sequence 24:
Step 1: Carbamoyl phosphate + L-Ornithine <=> L-Citrulline. Carbamoyl phosphate + L-Ornithine <=> Orthophosphate + L-Citrulline (R01398, EC 2.1.3.3). Catalysed by ornithine carbamoyltransferase: argF (J5A65_02210).
Step 2: L-Citrulline + L-Aspartate <=> N-(L-Arginino)succinate. ATP + L-Citrulline + L-Aspartate <=> AMP + Diphosphate + N-(L-Arginino)succinate (R01954, EC 6.3.4.5). Catalysed by argininosuccinate synthase: argG (J5A65_14100).
Step 3: N-(L-Arginino)succinate <=> L-Arginine + Fumarate. N-(L-Arginino)succinate <=> Fumarate + L-Arginine (R01086, EC 4.3.2.1). Catalysed by argininosuccinate lyase: argH (J5A65_05715).

Reaction sequence 25:
Step 1: D-Fructose 6-phosphate <=> D-Mannose 6-phosphate. D-Mannose 6-phosphate <=> D-Fructose 6-phosphate (R00772, EC 5.3.1.8). Catalysed by mannose-6-phosphate isomerase: manA (J5A65_11235).
Step 2: D-Mannose 6-phosphate <=> D-Mannose 1-phosphate (R01818, EC 5.4.2.8). Catalysed by phosphomannomutase: J5A65_09580, manB (J5A65_10205).
Step 3: D-Mannose 1-phosphate <=> GDP-mannose. GTP + D-Mannose 1-phosphate <=> Diphosphate + GDP-mannose (R00885, EC 2.7.7.13). Catalysed by mannose-1-phosphate guanylyltransferase: J5A65_10235.

Reaction sequence 26:
Step 1: L-Serine <=> O-Acetyl-L-serine. L-Serine + Acetyl-CoA <=> O-Acetyl-L-serine + CoA (R00586, EC 2.3.1.30). Catalysed by serine O-acetyltransferase: cysE (J5A65_10330).
Step 2: O-Acetyl-L-serine + Hydrogen sulfide <=> L-Cysteine. O-Acetyl-L-serine + Hydrogen sulfide <=> L-Cysteine + Acetate (R00897, EC 2.5.1.47). Catalysed by cysteine synthase: cysK (J5A65_05295).

Reaction sequence 27:
Step 1: Acetyl-CoA <=> Acetyl phosphate. Acetyl-CoA + Orthophosphate <=> CoA + Acetyl phosphate (R00230, EC 2.3.1.8). Catalysed by phosphate acetyltransferase: pta (J5A65_02105), pta (J5A65_03050).
Step 2: Acetyl phosphate <=> Acetate. ATP + Acetate <=> ADP + Acetyl phosphate (R00315, EC 2.7.2.1). Catalysed by acetate kinase: J5A65_02100.

Reaction sequence 28:
Step 1: Starch <=> D-Glucose 1-phosphate. Starch + Orthophosphate <=> Amylose + D-Glucose 1-phosphate (R02111, EC 2.4.1.1). Catalysed by glycogen phosphorylase: glgP (J5A65_06990); 4-alpha-glucanotransferase: malQ (J5A65_04960), malQ (J5A65_10170); glycogen debranching enzyme: glgX (J5A65_06995).
Step 2: D-Glucose 1-phosphate <=> D-Glucose 6-phosphate (R08639, EC 5.4.2.2). Catalysed by phosphoglucomutase: pgm.

Reaction sequence 29:
Step 1: L-Proline <=> (S)-1-Pyrroline-5-carboxylate. L-Proline + Quinone <=> (S)-1-Pyrroline-5-carboxylate + Hydroquinone (R01253, EC 1.5.5.2). Catalysed by proline dehydrogenase: J5A65_02490; RHH-type transcriptional regulator, proline utilization regulon repressor / proline dehydrogenase / delta 1-pyrroline-5-carboxylate dehydrogenase: J5A65_12450.
Step 2: (S)-1-Pyrroline-5-carboxylate <=> L-Glutamate 5-semialdehyde. L-Glutamate 5-semialdehyde <=> (S)-1-Pyrroline-5-carboxylate + H2O (R03314). Non-enzymatic.
Step 3: L-Glutamate 5-semialdehyde <=> L-Glutamate. L-Glutamate 5-semialdehyde + NADP+ + H2O <=> L-Glutamate + NADPH + H+ (R13148, EC 1.2.1.88). Catalysed by RHH-type transcriptional regulator, proline utilization regulon repressor / proline dehydrogenase / delta 1-pyrroline-5-carboxylate dehydrogenase: J5A65_12450.

Reaction sequence 30 (genes listed for only part of it):
Step 1: GTP <=> Formamidopyrimidine nucleoside triphosphate. GTP + H2O <=> Formamidopyrimidine nucleoside triphosphate (R00428, EC 3.5.4.16). Catalysed by GTP cyclohydrolase IA: folE (J5A65_02425).
Step 2: Formamidopyrimidine nucleoside triphosphate <=> 2,5-Diaminopyrimidine nucleoside triphosphate. Formamidopyrimidine nucleoside triphosphate + H2O <=> 2,5-Diaminopyrimidine nucleoside triphosphate + Formate (R05046, EC 3.5.4.16). Catalysed by GTP cyclohydrolase IA: folE.
Step 3: 2,5-Diaminopyrimidine nucleoside triphosphate <=> 2,5-Diamino-6-(5'-triphosphoryl-3',4'-trihydroxy-2'-oxopentyl)-amino-4-oxopyrimidine (R05048, EC 3.5.4.16). Catalysed by GTP cyclohydrolase IA: folE.
Step 4: 2,5-Diamino-6-(5'-triphosphoryl-3',4'-trihydroxy-2'-oxopentyl)-amino-4-oxopyrimidine <=> 7,8-Dihydroneopterin 3'-triphosphate. 7,8-Dihydroneopterin 3'-triphosphate + H2O <=> 2,5-Diamino-6-(5'-triphosphoryl-3',4'-trihydroxy-2'-oxopentyl)-amino-4-oxopyrimidine (R04639, EC 3.5.4.16). Catalysed by GTP cyclohydrolase IA: folE.
Step 5: 7,8-Dihydroneopterin 3'-triphosphate <=> Dihydroneopterin phosphate. Reaction R04638. No gene is listed for this step.
Step 6: Dihydroneopterin phosphate <=> 7,8-Dihydroneopterin. Reaction R04621. No gene is listed for this step.
Step 7: 7,8-Dihydroneopterin <=> 6-(Hydroxymethyl)-7,8-dihydropterin. 7,8-Dihydroneopterin <=> Glycolaldehyde + 6-(Hydroxymethyl)-7,8-dihydropterin (R03504, EC 4.1.2.25). Catalysed by 7,8-dihydroneopterin aldolase/epimerase/oxygenase: folB (J5A65_02435).
Step 8: 6-(Hydroxymethyl)-7,8-dihydropterin <=> 6-Hydroxymethyl-7,8-dihydropterin diphosphate. ATP + 6-(Hydroxymethyl)-7,8-dihydropterin <=> AMP + 6-Hydroxymethyl-7,8-dihydropterin diphosphate (R03503, EC 2.7.6.3). Catalysed by 2-amino-4-hydroxy-6-hydroxymethyldihydropteridine diphosphokinase: folK (J5A65_02440).
Step 9: From the product of step 7: 6-(Hydroxymethyl)-7,8-dihydropterin <=> Dihydropteroate. 6-(Hydroxymethyl)-7,8-dihydropterin + 4-Aminobenzoate <=> Dihydropteroate + H2O (R03066, EC 2.5.1.15). Catalysed by dihydropteroate synthase: folP (J5A65_02430).
Step 10: From the product of step 8: 6-Hydroxymethyl-7,8-dihydropterin diphosphate <=> Dihydropteroate. 6-Hydroxymethyl-7,8-dihydropterin diphosphate + 4-Aminobenzoate <=> Diphosphate + Dihydropteroate (R03067, EC 2.5.1.15). Catalysed by dihydropteroate synthase: folP.
Step 11: Dihydropteroate <=> Dihydrofolate. ATP + Dihydropteroate + L-Glutamate <=> ADP + Orthophosphate + Dihydrofolate (R02237, EC 6.3.2.12, 6.3.2.17). Catalysed by dihydrofolate synthase / folylpolyglutamate synthase: J5A65_06480.
Step 12: Dihydrofolate <=> Tetrahydrofolate. Tetrahydrofolate + NAD+ <=> Dihydrofolate + NADH + H+ (R00936, EC 1.5.1.3). Catalysed by dihydrofolate reductase: J5A65_10100. Alternatively: Tetrahydrofolate + NADP+ <=> Dihydrofolate + NADPH + H+ (R00939, EC 1.5.1.3). Catalysed by dihydrofolate reductase: J5A65_10100.

Reaction sequence 31:
Step 1: Uroporphyrinogen III <=> Precorrin 2. 2 S-Adenosyl-L-methionine + Uroporphyrinogen III <=> 2 S-Adenosyl-L-homocysteine + Precorrin 2 (R03194, EC 2.1.1.107). Catalysed by uroporphyrin-III C-methyltransferase: cobA (J5A65_09095); uroporphyrinogen III methyltransferase / synthase: J5A65_02520.
Step 2: Precorrin 2 <=> Precorrin 3A. S-Adenosyl-L-methionine + Precorrin 2 <=> S-Adenosyl-L-homocysteine + Precorrin 3A + H+ (R03948, EC 2.1.1.130). Catalysed by precorrin-2 C20-methyltransferase / precorrin-3B C17-methyltransferase: cobJ (J5A65_09160).
Step 3: Precorrin 3A <=> Precorrin 3B. Precorrin 3A + Oxygen + NADH + H+ <=> Precorrin 3B + NAD+ + H2O (R05217, EC 1.14.13.83). Catalysed by precorrin-3B synthase: J5A65_09170.
Step 4: Precorrin 3B <=> Precorrin 4. S-Adenosyl-L-methionine + Precorrin 3B <=> S-Adenosyl-L-homocysteine + Precorrin 4 (R05180, EC 2.1.1.131). Catalysed by precorrin-2 C20-methyltransferase / precorrin-3B C17-methyltransferase: cobJ.
Step 5: Precorrin 4 <=> Precorrin 5. S-Adenosyl-L-methionine + Precorrin 4 <=> S-Adenosyl-L-homocysteine + Precorrin 5 (R05181, EC 2.1.1.133). Catalysed by precorrin-4/cobalt-precorrin-4 C11-methyltransferase: cobM (J5A65_09120).
Step 6: Precorrin 5 <=> Precorrin 6X. Precorrin 6X + Acetate + S-Adenosyl-L-homocysteine <=> Precorrin 5 + S-Adenosyl-L-methionine + H2O (R05219, EC 2.1.1.152). Catalysed by precorrin-6A synthase: cobF (J5A65_09670).
Step 7: Precorrin 6X <=> Precorrin 6Y. Precorrin 6Y + NADP+ <=> Precorrin 6X + NADPH + H+ (R05150, EC 1.3.1.54). Catalysed by precorrin-6A/cobalt-precorrin-6A reductase: J5A65_09090.
Step 8: Precorrin 6Y <=> Precorrin 8X. 2 S-Adenosyl-L-methionine + Precorrin 6Y <=> 2 S-Adenosyl-L-homocysteine + Precorrin 8X + CO2 (R05149, EC 2.1.1.132). Catalysed by precorrin-6B C5,15-methyltransferase / cobalt-precorrin-6B C5,C15-methyltransferase: cbiE (J5A65_09115).
Step 9: Precorrin 8X <=> Hydrogenobyrinate (R05177, EC 5.4.99.61). Catalysed by precorrin-8X/cobalt-precorrin-8 methylmutase: J5A65_09165.
Step 10: Hydrogenobyrinate <=> Hydrogenobyrinate a,c diamide. Hydrogenobyrinate + 2 L-Glutamine + 2 ATP + 2 H2O <=> Hydrogenobyrinate a,c diamide + 2 Orthophosphate + 2 L-Glutamate + 2 ADP (R05224, EC 6.3.5.9). Catalysed by cobyrinic acid a,c-diamide synthase: J5A65_09100.
Step 11: Hydrogenobyrinate a,c diamide <=> Cob(II)yrinate a,c diamide. Hydrogenobyrinate a,c diamide + Cobalt ion + ATP + H2O <=> Cob(II)yrinate a,c diamide + Orthophosphate + ADP + H+ (R05227, EC 6.6.1.2). Catalysed by cobaltochelatase CobN: cobN (J5A65_09665).

Reaction sequence 32 (genes listed for only part of it):
Step 1: 5-Phospho-alpha-D-ribose 1-diphosphate + L-Glutamine <=> 5-Phosphoribosylamine. Reaction R01072. No gene is listed for this step.
Step 2: 5-Phosphoribosylamine <=> 5'-Phosphoribosylglycinamide. ATP + 5-Phosphoribosylamine + Glycine <=> ADP + Orthophosphate + 5'-Phosphoribosylglycinamide (R04144, EC 6.3.4.13). Catalysed by phosphoribosylamine---glycine ligase: purD (J5A65_02915).
Step 3: 5'-Phosphoribosylglycinamide <=> 5'-Phosphoribosyl-N-formylglycinamide. 10-Formyltetrahydrofolate + 5'-Phosphoribosylglycinamide <=> Tetrahydrofolate + 5'-Phosphoribosyl-N-formylglycinamide (R04325, EC 2.1.2.2). Catalysed by phosphoribosylglycinamide formyltransferase 1: J5A65_05360.
Step 4: 5'-Phosphoribosyl-N-formylglycinamide <=> 2-(Formamido)-N1-(5'-phosphoribosyl)acetamidine. ATP + 5'-Phosphoribosyl-N-formylglycinamide + L-Glutamine + H2O <=> ADP + Orthophosphate + 2-(Formamido)-N1-(5'-phosphoribosyl)acetamidine + L-Glutamate (R04463, EC 6.3.5.3). Catalysed by phosphoribosylformylglycinamidine synthase subunit PurS: purS (J5A65_03030); phosphoribosylformylglycinamidine synthase subunit PurQ / glutaminase: purQ (J5A65_03035); phosphoribosylformylglycinamidine synthase subunit PurL: purL (J5A65_11900).
Step 5: 2-(Formamido)-N1-(5'-phosphoribosyl)acetamidine <=> Aminoimidazole ribotide. ATP + 2-(Formamido)-N1-(5'-phosphoribosyl)acetamidine <=> ADP + Orthophosphate + Aminoimidazole ribotide (R04208, EC 6.3.3.1). Catalysed by phosphoribosylformylglycinamidine cyclo-ligase: J5A65_03265.
Step 6: Aminoimidazole ribotide <=> 5-Carboxyamino-1-(5-phospho-D-ribosyl)imidazole. ATP + Aminoimidazole ribotide + HCO3- <=> ADP + Orthophosphate + 5-Carboxyamino-1-(5-phospho-D-ribosyl)imidazole (R07404, EC 6.3.4.18). Catalysed by 5-(carboxyamino)imidazole ribonucleotide synthase: J5A65_10270.
Step 7: 5-Carboxyamino-1-(5-phospho-D-ribosyl)imidazole <=> 1-(5-Phospho-D-ribosyl)-5-amino-4-imidazolecarboxylate (R07405, EC 5.4.99.18). Catalysed by 5-(carboxyamino)imidazole ribonucleotide mutase: purE (J5A65_10265).
Step 8: 1-(5-Phospho-D-ribosyl)-5-amino-4-imidazolecarboxylate <=> 1-(5'-Phosphoribosyl)-5-amino-4-(N-succinocarboxamide)-imidazole. ATP + 1-(5-Phospho-D-ribosyl)-5-amino-4-imidazolecarboxylate + L-Aspartate <=> ADP + Orthophosphate + 1-(5'-Phosphoribosyl)-5-amino-4-(N-succinocarboxamide)-imidazole (R04591, EC 6.3.2.6). Catalysed by phosphoribosylaminoimidazole-succinocarboxamide synthase: J5A65_03020.
Step 9: 1-(5'-Phosphoribosyl)-5-amino-4-(N-succinocarboxamide)-imidazole <=> 1-(5'-Phosphoribosyl)-5-amino-4-imidazolecarboxamide. 1-(5'-Phosphoribosyl)-5-amino-4-(N-succinocarboxamide)-imidazole <=> Fumarate + 1-(5'-Phosphoribosyl)-5-amino-4-imidazolecarboxamide (R04559, EC 4.3.2.2). Catalysed by adenylosuccinate lyase: J5A65_02945.
Step 10: 1-(5'-Phosphoribosyl)-5-amino-4-imidazolecarboxamide <=> 1-(5'-Phosphoribosyl)-5-formamido-4-imidazolecarboxamide. 10-Formyltetrahydrofolate + 1-(5'-Phosphoribosyl)-5-amino-4-imidazolecarboxamide <=> Tetrahydrofolate + 1-(5'-Phosphoribosyl)-5-formamido-4-imidazolecarboxamide (R04560, EC 2.1.2.3). Catalysed by phosphoribosylaminoimidazolecarboxamide formyltransferase / IMP cyclohydrolase: purH (J5A65_05365).
Step 11: 1-(5'-Phosphoribosyl)-5-formamido-4-imidazolecarboxamide <=> IMP. IMP + H2O <=> 1-(5'-Phosphoribosyl)-5-formamido-4-imidazolecarboxamide (R01127, EC 3.5.4.10). Catalysed by phosphoribosylaminoimidazolecarboxamide formyltransferase / IMP cyclohydrolase: purH.

Reaction sequence 33 (genes listed for only part of it):
Step 1: L-Glutamate <=> L-Glutamyl-tRNA(Glu). tRNA(Glu) + L-Glutamate + ATP <=> L-Glutamyl-tRNA(Glu) + Diphosphate + AMP (R05578, EC 6.1.1.17). Catalysed by glutamyl-tRNA synthetase: J5A65_04445, gluQ (J5A65_05840).
Step 2: L-Glutamyl-tRNA(Glu) <=> (S)-4-Amino-5-oxopentanoate. Reaction R04109 (J5A65_06600), as in step 1 of reaction sequence 9.
Step 3: (S)-4-Amino-5-oxopentanoate <=> 5-Aminolevulinate. Reaction R02272 (J5A65_01565, hemL), as in step 2 of reaction sequence 9.
Step 4: 5-Aminolevulinate <=> Porphobilinogen. Reaction R00036 (hemB), as in step 3 of reaction sequence 9.
Step 5: Porphobilinogen <=> Hydroxymethylbilane. Reaction R00084 (J5A65_06585, hemC), as in step 4 of reaction sequence 9.
Step 6: Hydroxymethylbilane <=> Uroporphyrinogen III. Reaction R03165 (J5A65_02520), as in step 5 of reaction sequence 9.
Step 7: Uroporphyrinogen III <=> Coproporphyrinogen III. Reaction R03197 (hemE, J5A65_10860), as in step 6 of reaction sequence 9.
Step 8: Coproporphyrinogen III <=> Protoporphyrinogen IX. Reaction R03220 or R06895. No gene is listed for this step.
Step 9: Protoporphyrinogen IX <=> Protoporphyrin. Protoporphyrinogen IX + 3 Oxygen <=> Protoporphyrin + 3 Hydrogen peroxide (R03222, EC 1.3.3.4). Catalysed by protoporphyrinogen/coproporphyrinogen III oxidase: J5A65_06610, J5A65_10020. Alternatively: Protoporphyrinogen IX + 3 Quinone <=> Protoporphyrin + 3 Hydroquinone (R09489, EC 1.3.5.3). Catalysed by menaquinone-dependent protoporphyrinogen oxidase: J5A65_00180.
Step 10: Protoporphyrin <=> Heme. Protoporphyrin + Fe2+ <=> Heme + 2 H+ (R00310, EC 4.98.1.1). Catalysed by protoporphyrin/coproporphyrin ferrochelatase: J5A65_06595.

Reaction sequence 34 (genes listed for only part of it):
Step 1: Acetyl-CoA <=> Pyruvate. Reaction R01196 (J5A65_04080, J5A65_04075), as in the alternative to steps 1-3 of reaction sequence 23.
Step 2: Pyruvate <=> Phosphoenolpyruvate. ATP + Pyruvate + Orthophosphate <=> AMP + Phosphoenolpyruvate + Diphosphate (R00206, EC 2.7.9.1). Catalysed by pyruvate, orthophosphate dikinase: J5A65_10610.
Step 3: Phosphoenolpyruvate <=> Oxaloacetate. Reaction R00345. No gene is listed for this step.
Alternative to steps 2-3: Pyruvate <=> Oxaloacetate. ATP + Pyruvate + HCO3- <=> ADP + Orthophosphate + Oxaloacetate (R00344, EC 6.4.1.1). Catalysed by pyruvate carboxylase: J5A65_11170.
Step 4: Oxaloacetate <=> (S)-Malate. Reaction R00342 (J5A65_05380, J5A65_14240), as in step 10 of reaction sequence 1.
Step 5: (S)-Malate <=> Fumarate. Reaction R01082 (fumC), as in step 9 of reaction sequence 1.
Step 6: Fumarate <=> Succinate. Reaction R02164 (J5A65_08795, J5A65_08790, J5A65_08800), as in step 8 of reaction sequence 1.
Step 7: Succinate <=> Succinyl-CoA. Reaction R00405. No gene is listed for this step.
Step 8: Succinyl-CoA <=> 2-Oxoglutarate. Reaction R01197 (J5A65_04080, J5A65_04075), as in the alternative to steps 4-5 of reaction sequence 1.
Step 9: 2-Oxoglutarate <=> Isocitrate. Reaction R00267 (J5A65_03280), as in step 3 of reaction sequence 1.
Step 10: Isocitrate <=> cis-Aconitate. Reaction R01900 (acnA), as in step 2 of reaction sequence 1.
Step 11: cis-Aconitate <=> Citrate. Reaction R01325 (acnA), as in step 2 of reaction sequence 1.
Step 12: Citrate <=> (3S)-Citryl-CoA. Reaction R01322. No gene is listed for this step.
Step 13: (3S)-Citryl-CoA <=> Oxaloacetate + Acetyl-CoA. Reaction R00354. No gene is listed for this step.

Reaction sequence 35 (genes listed for only part of it):
Step 1: Oxaloacetate <=> Phosphoenolpyruvate. GTP + Oxaloacetate <=> GDP + Phosphoenolpyruvate + CO2 (R00431, EC 4.1.1.32). Catalysed by phosphoenolpyruvate carboxykinase (GTP): J5A65_10550. Alternatively: ITP + Oxaloacetate <=> IDP + Phosphoenolpyruvate + CO2 (R00726, EC 4.1.1.32). Catalysed by phosphoenolpyruvate carboxykinase (GTP): J5A65_10550.
Step 2: Phosphoenolpyruvate <=> 2-Phospho-D-glycerate. Reaction R00658 (eno), as in step 9 of reaction sequence 4.
Step 3: 2-Phospho-D-glycerate <=> 3-Phospho-D-glycerate. Reaction R01518 (J5A65_08150, J5A65_11565), as in step 8 of reaction sequence 4.
Step 4: 3-Phospho-D-glycerate <=> 3-Phospho-D-glyceroyl phosphate. Reaction R01512 (J5A65_09925), as in step 7 of reaction sequence 4.
Step 5: 3-Phospho-D-glyceroyl phosphate <=> D-Glyceraldehyde 3-phosphate. Reaction R01061 (gap), as in step 6 of reaction sequence 4.
Step 6: D-Glyceraldehyde 3-phosphate <=> Glycerone phosphate. Reaction R01015 (J5A65_09920), as in step 5 of reaction sequence 4.
Step 7: Glycerone phosphate + D-Glyceraldehyde 3-phosphate <=> D-Fructose 1,6-bisphosphate. Reaction R01068 (fbaA), as in step 4 of reaction sequence 4.
Step 8: D-Fructose 1,6-bisphosphate <=> D-Fructose 6-phosphate. Reaction R00762. No gene is listed for this step.

Reaction sequence 36 (genes listed for only part of it):
Step 1: Cob(II)yrinate a,c diamide <=> Adenosyl cobyrinate a,c diamide. 2 ATP + 2 Cob(II)yrinate a,c diamide + [Reduced NADPH---hemoprotein reductase] <=> 2 Triphosphate + 2 Adenosyl cobyrinate a,c diamide + [Oxidized NADPH---hemoprotein reductase] (R12184, EC 2.5.1.17). Catalysed by cob(I)alamin adenosyltransferase: J5A65_08335; cob(I)alamin adenosyltransferase: cobO (J5A65_09105).
Step 2: Adenosyl cobyrinate a,c diamide <=> Adenosyl cobyrinate hexaamide. Adenosyl cobyrinate a,c diamide + 4 L-Glutamine + 4 ATP + 4 H2O <=> Adenosyl cobyrinate hexaamide + 4 L-Glutamate + 4 Orthophosphate + 4 ADP (R05225, EC 6.3.5.10). Catalysed by adenosylcobyric acid synthase: J5A65_09675.
Step 3: Adenosyl cobyrinate hexaamide <=> Adenosyl cobinamide. ATP + Adenosyl cobyrinate hexaamide + (R)-1-Aminopropan-2-ol <=> ADP + Orthophosphate + Adenosyl cobinamide (R07302, EC 6.3.1.10). Catalysed by adenosylcobinamide-phosphate synthase: J5A65_09680.
Step 4: Adenosyl cobinamide <=> Adenosyl cobinamide phosphate. Adenosyl cobinamide + ATP <=> Adenosyl cobinamide phosphate + ADP (R05221, EC 2.7.1.156). Catalysed by adenosylcobinamide kinase / adenosylcobinamide-phosphate guanylyltransferase: cobU (J5A65_09690). Alternatively: Adenosyl cobinamide + GTP <=> Adenosyl cobinamide phosphate + GDP (R06558, EC 2.7.1.156). Catalysed by adenosylcobinamide kinase / adenosylcobinamide-phosphate guanylyltransferase: cobU.
Alternative to steps 3-4: Adenosyl cobyrinate hexaamide <=> Adenosyl cobinamide phosphate. Adenosyl cobyrinate hexaamide + D-1-Aminopropan-2-ol O-phosphate + ATP <=> Adenosyl cobinamide phosphate + ADP + Orthophosphate (R06529, EC 6.3.1.10). Catalysed by adenosylcobinamide-phosphate synthase: J5A65_09680.
Step 5: Adenosyl cobinamide phosphate <=> Adenosine-GDP-cobinamide. Adenosyl cobinamide phosphate + GTP <=> Adenosine-GDP-cobinamide + Diphosphate (R05222, EC 2.7.7.62). Catalysed by adenosylcobinamide kinase / adenosylcobinamide-phosphate guanylyltransferase: cobU.
Step 6: New starting compound: Dimethylbenzimidazole <=> N1-(5-Phospho-alpha-D-ribosyl)-5,6-dimethylbenzimidazole. Reaction R04148. No gene is listed for this step.
Step 7: N1-(5-Phospho-alpha-D-ribosyl)-5,6-dimethylbenzimidazole <=> alpha-Ribazole. Reaction R04594. No gene is listed for this step.
Step 8: Adenosine-GDP-cobinamide + alpha-Ribazole <=> Cobamide coenzyme. Cobamide coenzyme + GMP <=> Adenosine-GDP-cobinamide + alpha-Ribazole (R05223, EC 2.7.8.26). Catalysed by adenosylcobinamide-GDP ribazoletransferase: J5A65_09685.

Reaction sequence 37 (genes listed for only part of it):
Step 1: L-Proline <=> L-Prolyl-[pcp]. L-Proline + Peptidyl-carrier protein + ATP <=> L-Prolyl-[pcp] + AMP + Diphosphate (R06746, EC 6.2.1.53). Catalysed by L-proline---[L-prolyl-carrier protein] ligase: J5A65_13345; peptidyl carrier protein: J5A65_13355.
Step 2: L-Prolyl-[pcp] <=> Pyrrole-2-carbonyl-[pcp]. L-Prolyl-[pcp] + 2 Electron-transferring flavoprotein <=> Pyrrole-2-carbonyl-[pcp] + 2 Reduced electron-transferring flavoprotein (R06747, EC 1.3.8.14). Catalysed by L-prolyl-PCP dehydrogenase: J5A65_13315.
Step 3: Pyrrole-2-carbonyl-[pcp] <=> Pyrrolyl-2-carboxyl-S-[acyl-carrier protein]. Pyrrole-2-carbonyl-[pcp] + Acyl-carrier protein <=> Pyrrolyl-2-carboxyl-S-[acyl-carrier protein] + Peptidyl-carrier protein (R11665, EC 2.3.1.-). Catalysed by beta-ketoacyl ACP synthase: J5A65_13320.
Step 4: Pyrrolyl-2-carboxyl-S-[acyl-carrier protein] <=> 4-Hydroxy-2,2'-bipyrrole-5-methanol. Pyrrolyl-2-carboxyl-S-[acyl-carrier protein] + Malonyl-CoA + L-Serine <=> 4-Hydroxy-2,2'-bipyrrole-5-methanol + CoA + Acyl-carrier protein + 2 CO2 + H2O (R11667). Catalysed by 4-hydroxy-2,2'-bipyrrole-5-methanol synthase: J5A65_13350.
Step 5: 4-Hydroxy-2,2'-bipyrrole-5-methanol <=> 4-Hydroxy-2,2'-bipyrrole-5-carbaldehyde. Reaction R11668 or R11669. No gene is listed for this step.

This pathway is Metabolic pathways - Arachnia rubra.
KEGG pathway arub01100
